A KEGG organism pathway
Organism: Candidatus Borrelia undatumii AG58
Derived from the reference map by orthology, which does not show that the pathway is active here.
Only part of this genome's gene assignments is listed here.

Reactions
- L-Glutamate => L-Glutamyl-tRNA(Glu). tRNA(Glu) + L-Glutamate + ATP <=> L-Glutamyl-tRNA(Glu) + Diphosphate + AMP (R05578, EC 6.1.1.17). Catalysed by glutamyl-tRNA synthetase: gltX (LKV13_01855).
- L-Methionine => S-Adenosyl-L-methionine. Orthophosphate + Diphosphate + S-Adenosyl-L-methionine <=> ATP + L-Methionine + H2O (R00177, EC 2.5.1.6). Catalysed by S-adenosylmethionine synthetase: metK (LKV13_01875).

The pathway described above: Biosynthesis of cofactors - Candidatus Borrelia undatumii AG58
KEGG pathway buw01240
Class: Pathway map
